Two-component system - Rhizobium sp. SL42
KEGG pathway rhiu02020
Organism: Rhizobium sp. SL42 (Prokaryotes > Bacteria > Alphaproteobacteria > Rhizobium)
Derived from the reference map by orthology, which does not show that the pathway is active here.
Only part of this genome's gene assignments is listed here.
Class: Environmental Information Processing > Signal transduction

[Genes]
ccoO (IM739_13300): cytochrome c oxidase cbb3-type subunit II [K00405]
motA (IM739_06220): chemotaxis protein MotA [K02556]
rpoN (IM739_04855): RNA polymerase sigma-54 factor [K03092]
